# Cardiolipin Biosynthesis CL(a-13:0/i-17:0/a-21:0/i-20:0)[rac] (PW547812)

Organism: Mus musculus
Category: Metabolic
Propagated by homology from PW469931

## Reactions among these elements
1. Dihydroxyacetone phosphate + NADH => Glycerol 3-phosphate + NAD; catalysed by Glycerol-3-phosphate dehydrogenase [NAD(+)], cytoplasmic (Gpd1)
2. Anteisotridecanoyl-CoA + Glycerol 3-phosphate => Coenzyme A + LysoPA(a-13:0/0:0); catalysed by Glycerol-3-phosphate acyltransferase
3. LysoPA(a-13:0/0:0) + Isoheptadecanoyl-CoA => PA(a-13:0/i-17:0) + Coenzyme A; catalysed by 1-Acyl-sn-glycerol-3-phosphate acyltransferase epsilon
4. Cytidine triphosphate + PA(a-13:0/i-17:0) => Pyrophosphate + CDP-DG(a-13:0/i-17:0); catalysed by Phosphatidate cytidylyltransferase 2
5. CDP-DG(a-13:0/i-17:0) + Glycerol 3-phosphate => PGP(a-13:0/i-17:0) + Cytidine monophosphate; catalysed by CDP-diacylglycerol--glycerol-3-phosphate 3-phosphatidyltransferase, mitochondrial

## Proteins
Glycerol-3-phosphate dehydrogenase [NAD(+)], cytoplasmic (Gpd1, P13707); Glycerol-3-phosphate dehydrogenase [NAD(+)], cytoplasmic (Gpd1, Q5DTS5); 1-Acyl-sn-glycerol-3-phosphate acyltransferase epsilon (Agpat5, Q9D1E8); 1-acyl-sn-glycerol-3-phosphate acyltransferase epsilon (Agpat5, Q8CGN6); Phosphatidate cytidylyltransferase 2 (Cds2, Q99L43); Phosphatidate cytidylyltransferase 2 (Cds2, Q6NSU1); CDP-diacylglycerol--glycerol-3-phosphate 3-phosphatidyltransferase, mitochondrial (Pgs1, Q8BHF7); CDP-diacylglycerol--glycerol-3-phosphate 3-phosphatidyltransferase, mitochondrial (Pgs1, Q8R4R7); Phosphatidylglycerophosphatase and protein-tyrosine phosphatase 1 (Ptpmt1, Q66GT5); Phosphatidylglycerophosphatase and protein-tyrosine phosphatase 1 (Ptpmt1, Q9D622); Glycerol-3-phosphate acyltransferase; Cardiolipin synthase

## Genes in the diagram
Gpam, Crls1

## Metabolites
Anteisotridecanoyl-CoA; CDP-DG(a-13:0/i-17:0); CDP-DG(a-21:0/i-20:0); Coenzyme A; Cytidine monophosphate; Cytidine triphosphate; Dihydroxyacetone phosphate; Glycerol 3-phosphate; Hydrogen Ion; Isoheptadecanoyl-CoA; LysoPA(a-13:0/0:0); NAD; NADH; PA(a-13:0/i-17:0); PG(16:0/16:0); PGP(a-13:0/i-17:0); Phosphate; Pyrophosphate; Water

## Description
Cardiolipin (CL) is an important component of the inner mitochondrial membrane where it constitutes about 20% of the total lipid composition. It is essential for the optimal function of numerous enzymes that are involved in mitochondrial energy metabolism (Wikipedia). Cardiolipin biosynthesis occurs mainly in the mitochondria, but there also exists an alternative synthesis route for CDP-diacylglycerol that takes place in the endoplasmic reticulum. This second route may supplement this pathway. All membrane-localized enzymes are coloured dark green in the image. First, dihydroxyacetone phosphate (or glycerone phosphate) from glycolysis is used by the cytosolic enzyme glycerol-3-phosphate dehydrogenase [NAD(+)] to synthesize sn-glycerol 3-phosphate. Second, the mitochondrial outer membrane enzyme glycerol-3-phosphate acyltransferase esterifies an acyl-group to the sn-1 position of sn-glycerol 3-phosphate to form 1-acyl-sn-glycerol 3-phosphate (lysophosphatidic acid or LPA). Third, the enzyme 1-acyl-sn-glycerol-3-phosphate acyltransferase converts LPA into phosphatidic acid (PA or 1,2-diacyl-sn-glycerol 3-phosphate) by esterifying an acyl-group to the sn-2 position of the glycerol backbone. PA is then transferred to the inner mitochondrial membrane to continue cardiolipin synthesis. Fourth, magnesium-dependent phosphatidate cytidylyltransferase catalyzes the conversion of PA into CDP-diacylglycerol. Fifth, CDP-diacylglycerol--glycerol-3-phosphate 3-phosphatidyltransferase synthesizes phosphatidylglycerophosphate (PGP). Sixth, phosphatidylglycerophosphatase and protein-tyrosine phosphatase dephosphorylates PGP to form phosphatidylglycerol (PG). Last, cardiolipin synthase catalyzes the synthesis of cardiolipin by transferring a phosphatidyl group from a second CDP-diacylglycerol to PG. It requires a divalent metal cation cofactor.